A KEGG organism pathway
Organism: Polaribacter sp. ALD11 (Prokaryotes > Bacteria > Bacteroidota > Polaribacter)
Projected from a reference pathway through KEGG orthologs, so not all of it need apply to this organism.
Only part of this genome's gene assignments is listed here.

Reactions:
2-Hydroxymuconate semialdehyde => 2-Hydroxymuconate. 2-Hydroxymuconate semialdehyde + NAD+ + H2O <=> 2-Hydroxymuconate + NADH + H+ (R02762, EC 1.2.1.85). Catalysed by aminomuconate-semialdehyde/2-hydroxymuconate-6-semialdehyde dehydrogenase: CW731_07310.
2-Hydroxy-5-methyl-cis,cis-muconic semialdehyde => 2-Hydroxy-5-methyl-cis,cis-muconate. 2-Hydroxy-5-methyl-cis,cis-muconic semialdehyde + NAD+ + H2O <=> 2-Hydroxy-5-methyl-cis,cis-muconate + NADH + H+ (R05353, EC 1.2.1.85). Catalysed by aminomuconate-semialdehyde/2-hydroxymuconate-6-semialdehyde dehydrogenase: CW731_07310.
5-Carboxymethyl-2-hydroxymuconate <=> 5-Carboxy-2-oxohept-3-enedioate (R04379, EC 5.3.3.10). Catalysed by 5-carboxymethyl-2-hydroxymuconate isomerase: CW731_07425.

The pathway described above: Degradation of aromatic compounds - Polaribacter sp. ALD11
KEGG pathway poa01220
Class: Pathway map
